One subsystem of Path2Models BMID000000142485, a genome-scale metabolic model of Mycoplasma mycoides subsp. mycoides SC (strain Gladysdale): 17 reactions and 20 genes.
The model assigns no subsystems; reactions are grouped by the KEGG pathway of their KEGG reaction, so a group may be only a fragment of its pathway. Arrows are two-way because the pipeline did not curate directions.

1. UTP:alpha-D-glucose-1-phosphate uridylyltransferase, EC 2.7.7.9
   H(+) + diphosphate(3-) + UDP-D-glucose(2-) <=> H(+) + UTP (3-) + alpha-D-glucose 1-phosphate(2-)  (intracellular)
   Genes: MMS_A0126 or MMS_A1082

2. alpha-D-Glucose 1-phosphate 1,6-phosphomutase, EC 5.4.2.10, 5.4.2.2, 5.4.2.5, 5.4.2.6, 5.4.2.8
   alpha-D-glucose 6-phosphate(2-) <=> alpha-D-glucose 1-phosphate(2-)  (intracellular)
   Genes: MMS_A0911

3. UDP-glucose 4-epimerase, EC 5.1.3.2
   UDP-D-glucose(2-) <=> UDP-alpha-D-galactose  (intracellular)
   Genes: MMS_A1063 or MMS_A1069

4. N-Acetyl-D-glucosamine-6-phosphate amidohydrolase, EC 3.5.1.25
   H2O + N-acetyl-D-glucosamine 6-phosphate <=> acetate + 2-ammonio-2-deoxy-D-glucopyranose 6-phosphate(1-)  (intracellular)
   Genes: MMS_A0585

5. D-glucosamine-6-phosphate aminohydrolase (ketol isomerizing), EC 3.5.99.6
   H2O + 2-ammonio-2-deoxy-D-glucopyranose 6-phosphate(1-) <=> NH4(+) + beta-D-fructofuranose 6-phosphate(2-)  (intracellular)
   Genes: MMS_A0150 or MMS_A0903

6. alpha-D-Glucose 6-phosphate ketol-isomerase, EC 5.3.1.9
   beta-D-fructofuranose 6-phosphate(2-) <=> alpha-D-glucose 6-phosphate(2-)  (intracellular)
   Genes: MMS_A0554

7. Protein-N(pai)-phosphohistidine:sugar N(pai)-phosphotransferase, EC 2.7.1.69
   2 H(+) + alpha-D-glucose 6-phosphate(2-) + Protein histidine <=> D-glucopyranose + Protein N(pi)-phospho-L-histidine  (intracellular)
   Genes: MMS_A0184 or MMS_A0307 or MMS_A0946

8. Protein-N(pai)-phosphohistidine:sugar N(pai)-phosphotransferase, EC 2.7.1.69
   2 H(+) + N-acetyl-beta-muramate 6-phosphate + Protein histidine <=> N-acetylmuramate + Protein N(pi)-phospho-L-histidine  (intracellular)
   Genes: MMS_A0283 or MMS_A0307 or MMS_A0946

9. Protein-N(pai)-phosphohistidine:sugar N(pai)-phosphotransferase, EC 2.7.1.69
   2 H(+) + N-acetyl-D-glucosamine 6-phosphate + Protein histidine <=> N-acetyl-D-glucosamine + Protein N(pi)-phospho-L-histidine  (intracellular)
   Genes: MMS_A0151

10. ATP:alpha-D-glucose 6-phosphotransferase, EC 2.7.1.1, 2.7.1.2
   H(+) + alpha-D-glucose 6-phosphate(2-) + ADP <=> ATP + alpha-D-glucose  (intracellular)
   Genes: MMS_A0949 or MMS_A0963

11. Polyphosphate:D-glucose 6-phosphotransferase, EC 2.7.1.63
   an oligophosphate + alpha-D-glucose <=> an oligophosphate + alpha-D-glucose 6-phosphate(2-)  (intracellular)
   Genes: MMS_A0949 or MMS_A0963

12. D-mannose-6-phosphate aldose-ketose-isomerase, EC 5.3.1.8
   beta-D-fructofuranose 6-phosphate(2-) <=> D-mannopyranose 6-phosphate(2-)  (intracellular)
   Genes: MMS_A0544

13. L-glutamine:D-fructose-6-phosphate isomerase (deaminating), EC 2.6.1.16
   L-glutamine zwitterion + beta-D-fructofuranose 6-phosphate(2-) <=> 2-ammonio-2-deoxy-D-glucopyranose 6-phosphate(1-) + L-glutamate  (intracellular)
   Genes: MMS_A0150 or MMS_A0903

14. acetyl-CoA:D-glucosamine-6-phosphate N-acetyltransferase, EC 2.3.1.4
   H(+) + CoA + N-acetyl-D-glucosamine 6-phosphate <=> acetyl-CoA(4-) + 2-ammonio-2-deoxy-D-glucopyranose 6-phosphate(1-)  (intracellular)
   Genes: MMS_A0585

15. N-Acetyl-D-glucosamine 6-phosphate 2-epimerase, EC 5.1.3.9
   N-acetyl-D-glucosamine 6-phosphate <=> N-acetyl-D-mannosamine-6-phosphate  (intracellular)
   Genes: MMS_A0607

16. N-acetylmuramate 6-phosphate hydro-lyase (N-acetyl-D-glucosamine 6-phosphate forming), EC 4.2.1.126
   (R)-lactate + N-acetyl-D-glucosamine 6-phosphate <=> N-acetyl-beta-muramate 6-phosphate + H2O  (intracellular)
   Genes: MMS_A0280

17. D-Mannitol:NAD+ 2-oxidoreductase, EC 4.1.3.3
   pyruvate + N-acetyl-alpha-D-mannosamine <=> N-acetylneuraminate  (intracellular)
   Genes: MMS_A0611

Genes: MMS_A0184, MMS_A0307, MMS_A0946, MMS_A0554, MMS_A0911, MMS_A0949, MMS_A0963, MMS_A0126, MMS_A1082, MMS_A0544, MMS_A1063, MMS_A1069, MMS_A0150, MMS_A0903, MMS_A0585, MMS_A0607, MMS_A0283, MMS_A0280, MMS_A0611, MMS_A0151

Subsystem: Amino sugar and nucleotide sugar metabolism